One subsystem of 1354.41 (emmamglass/Bacterial_Pathogens_GENRE_Database), a genome-scale metabolic model of Enterococcus hirae: 5 reactions and 4 genes.
The model file names no subsystems; reactions are grouped by the subsystem or pathway that their identifiers have in BiGG, VMH, KEGG or MetaCyc, so a group may be only a fragment of its pathway.
The model names genes by KEGG entries, such as ajo:RZ95_00605. These are probably homologs, not this organism's own genes.

1. 4-isopropenyl-7-methyloxepan-2-one lactonohydrolase, EC 3.1.1.83
   (4S,7R)-4-Isopropenyl-7-methyl-2-oxo-oxepanone + H2O => (3S)-6-Hydroxy-3-isopropenyl-heptanoate + H+  (cytosol)
   Genes: ajo:RZ95_00605 or kphy:AOZ06_24390 or lmoi:VV02_08280

2. Monoterpene Epsilon-Lactone Hydrolase, EC 3.1.1.83
   (3S,6S)-6-Isopropenyl-3-methyl-2-oxo-oxepanone => (5S)-6-Hydroxy-5-isopropenyl-2-methylhexanoate  (cytosol)
   Genes: ajo:RZ95_00605 or kphy:AOZ06_24390 or lmoi:VV02_08280

3. Monoterpene Epsilon-Lactone Hydrolase, EC 3.1.1.83
   (4R,7R)-4-Isopropenyl-7-methyl-2-oxo-oxepanone => (3R)-6-Hydroxy-3-isopropenyl-heptanoate  (cytosol)
   Genes: ajo:RZ95_00605 or kphy:AOZ06_24390 or lmoi:VV02_08280

4. Isopropenylmethyloxepan-2-One Lactonohydrolase, EC 3.1.1.83
   (3S,6R)-6-Isopropenyl-3-methyl-2-oxo-oxepanone => (5R)-6-Hydroxy-5-isopropenyl-2-methylhexanoate  (cytosol)
   Genes: ajo:RZ95_00605 or kphy:AOZ06_24390 or lmoi:VV02_08280

5. Perillyl-alcohol:NAD+ oxidoreductase, EC 1.1.1.144
   Perillyl alcohol + NAD <=> Perillaldehyde + NADH + H+  (cytosol)
   Genes: ag:AAC25032

Genes: ajo:RZ95_00605, kphy:AOZ06_24390, lmoi:VV02_08280, ag:AAC25032

Subsystem: Limonene and pinene degradation